AGORA2 Ruminococcaceae nov ERR1022299: Plant polysaccharide degradation
Organism: Ruminococcaceae nov ERR1022299
6 reactions and 7 genes.

1. arabinotriose arabinosidase, EC 3.2.1.55
   Arabinotriose + 2 H2O → 3 L-arabinose  (extracellular space)
   Genes: ERR1022299.contigs.RAST.CDS.2473 or ERR1022299.contigs.RAST.CDS.433

2. a-galactosidase (stachyose), EC 3.2.1.22
   H2O + Stachyose ⇌ D-Galactose + Raffinose  (cytosol)
   Genes: ERR1022299.contigs.RAST.CDS.358 or ERR1022299.contigs.RAST.CDS.1792 or ERR1022299.contigs.RAST.CDS.29

3. Raffinose galactohydrolase, EC 3.2.1.22
   H2O + Raffinose → D-Galactose + Sucrose  (cytosol)
   Genes: ERR1022299.contigs.RAST.CDS.29 or ERR1022299.contigs.RAST.CDS.1792 or ERR1022299.contigs.RAST.CDS.358

4. sucrose hydrolyzing enzyme, EC 3.2.1.26
   H2O + Sucrose → D-Fructose + D-glucose  (cytosol)
   Genes: ERR1022299.contigs.RAST.CDS.418

5. raffinose hydrolyzing enzyme, EC 3.2.1.26
   H2O + Raffinose → D-Fructose + Melibiose  (cytosol)
   Genes: ERR1022299.contigs.RAST.CDS.622

6. a-galactosidase (melibiose), EC 3.2.1.22
   H2O + Melibiose → D-Galactose + D-glucose  (cytosol)
   Genes: ERR1022299.contigs.RAST.CDS.358 or ERR1022299.contigs.RAST.CDS.1792 or ERR1022299.contigs.RAST.CDS.29

Genes: ERR1022299.contigs.RAST.CDS.2473, ERR1022299.contigs.RAST.CDS.433, ERR1022299.contigs.RAST.CDS.358, ERR1022299.contigs.RAST.CDS.1792, ERR1022299.contigs.RAST.CDS.29, ERR1022299.contigs.RAST.CDS.622, ERR1022299.contigs.RAST.CDS.418